One subsystem of m9-EX_glc_e:2.48-EX_glcn_e:2.48-EX_fru_e:0.44Context_Model (extrevaro/e-merlin), a genome-scale metabolic model of Pseudomonas putida KT2440: 55 reactions and 78 genes.
The model file names no subsystems; reactions are grouped by the subsystem or pathway that their identifiers have in BiGG, VMH, KEGG or MetaCyc, so a group may be only a fragment of its pathway.

1. Allantoate amidohydrolase, EC 3.5.3.9
   Allantoate + 2 H2O + 2 H+ -> CO2 + 2 Ammonium + (-)-Ureidoglycolate  (cytosol)
   Genes: PP_0614 or PP_3530 or PP_4034

2. Arginine deiminase, EC 3.5.3.6
   L-Arginine + H2O -> L-Citrulline + Ammonium  (cytosol)
   Genes: PP_1001

3. Cytidine hydrolase, EC 3.2.2.3, 3.2.2.8
   Cytidine + H2O -> Cytosine + D-Ribose  (cytosol)
   Genes: PP_2460

4. Ribokinase, EC 2.7.1.15
   ATP C10H12N5O13P3 + D-Ribose -> ADP C10H12N5O10P2 + H+ + Alpha-D-Ribose 5-phosphate  (cytosol)
   Genes: PP_2458

5. Phosphopentomutase, EC 5.4.2, 5.4.2.2, 5.4.2.7
   Alpha-D-Ribose 1-phosphate <-> Alpha-D-Ribose 5-phosphate  (cytosol)
   Genes: PP_1777 or PP_5288

6. 2,3-dehydroadipyl-CoA hydratase, EC 4.2.1.17
   2,3-dehydroadipyl-CoA + H2O <-> (3S)-3-Hydroxyadipyl-CoA  (cytosol)
   Genes: PP_3284

7. 3-hydroxyadipyl-CoA dehydrogenase (NAD+), EC 1.1.1.157, 1.1.1.35
   (3S)-3-Hydroxyadipyl-CoA + NAD+ <-> H+ + NADH + 3-Oxoadipyl-CoA  (cytosol)
   Genes: PP_3282

8. Fructose-1-phosphate kinase, EC 2.7.1.56
   ATP C10H12N5O13P3 + D-Fructose 1-phosphate -> ADP C10H12N5O10P2 + D-Fructose 1,6-bisphosphate + H+  (cytosol)
   Genes: PP_0794

9. Glycerol-2-phosphate phosphatase, EC 3.1.3.19
   Glycerol 2-phosphate + H2O -> Glycerol + Phosphate  (cytosol)
   Genes: PP_0838

10. Glycerol kinase, EC 2.7.1.30
   ATP C10H12N5O13P3 + Glycerol -> ADP C10H12N5O10P2 + Glycerol 3-phosphate + H+  (cytosol)
   Genes: PP_1075

11. Glycerol-3-phosphate dehydrogenase (NADP), EC 1.1.1.94
   Glycerol 3-phosphate + NADP+ <-> Dihydroxyacetone phosphate + H+ + NADPH  (cytosol)
   Genes: PP_4169

12. Alcohol dehydrogenase (glycerol), EC 1.1.1.21, 1.1.1.72
   D-Glyceraldehyde + H+ + NADH <-> Glycerol + NAD+  (cytosol)
   Genes: PP_0545 or PP_1616 or PP_2694

13. Galactarate dehydratase, EC 4.2.1.42
   D-Galactarate -> 5-Dehydro-4-deoxy-D-glucarate + H2O  (cytosol)
   Genes: PP_3601

14. Gamma-glutamyl-gamma-aminobutyric acid hydrolase, EC 3.5.1.94
   Gamma-glutamyl-gamma aminobutyric acid + H2O -> 4-Aminobutanoate + L-Glutamate  (cytosol)
   Genes: PP_1842 or PP_2179 or PP_3598 or PP_5298

15. Gamma glutamyl putrescine synthase, EC 6.3.1.11
   ATP C10H12N5O13P3 + L-Glutamate + Putrescine -> ADP C10H12N5O10P2 + Gamma-glutamyl-putrescine + H+ + Phosphate  (cytosol)
   Genes: PP_2178 or PP_3148 or PP_4399 or PP_4547 or PP_5183 or PP_5184 or PP_5299

16. Gamma glutamyl putrescine oxidase
   Gamma-glutamyl-putrescine + H2O + O2 -> Gamma-glutamyl-gamma-butyraldehyde + Hydrogen peroxide + Ammonium  (cytosol)
   Genes: PP_2448 or PP_3146 or PP_4020 or PP_4548 or PP_5273

17. Glucarate dehydratase, EC 4.2.1.40
   D-Glucarate -> 5-Dehydro-4-deoxy-D-glucarate + H2O  (cytosol)
   Genes: PP_4757

18. Hydroxypyruvate reductase (NADH), EC 1.1.1.26, 1.1.1.29, 1.1.1.81
   H+ + Hydroxypyruvate + NADH <-> (R)-Glycerate + NAD+  (cytosol)
   Genes: PP_0762

19. Tartronate semialdehyde reductase, EC 1.1.1, 1.1.1.60
   2-Hydroxy-3-oxopropanoate + H+ + NADH <-> (R)-Glycerate + NAD+  (cytosol)
   Genes: PP_4299

20. Gluconokinase, EC 2.7.1.12
   ATP C10H12N5O13P3 + D-Gluconate -> 6-Phospho-D-gluconate + ADP C10H12N5O10P2 + H+  (cytosol)
   Genes: PP_3416

21. Hydroxypyruvate isomerase, EC 5.3.1.22
   Hydroxypyruvate <-> 2-Hydroxy-3-oxopropanoate  (cytosol)
   Genes: PP_4298

22. Hydroxypyruvate reductase (NADPH), EC 1.1.1, 1.1.1.79, 1.1.1.81
   H+ + Hydroxypyruvate + NADPH -> (R)-Glycerate + NADP+  (cytosol)
   Genes: PP_4300

23. Lactaldehyde dehydrogenase, EC 1.2.1.22
   H2O + L-Lactaldehyde + NAD+ -> 2 H+ + L-Lactate + NADH  (cytosol)
   Genes: PP_0545 or PP_2694

24. 3-Methylbutanoyl-CoA:(acceptor) 2,3-oxidoreductase, EC 1.3.8.4, 1.3.8.7, 1.3.99.10
   FAD + Isovaleryl-CoA -> 3-Methylbut-2-enoyl-CoA + FADH2  (cytosol)
   Genes: PP_4064

25. 2-methylcitrate synthase, EC 2.3.3.5
   H2O + Oxaloacetate + Propanoyl-CoA -> 2-Methylcitrate + CoA + H+  (cytosol)
   Genes: PP_2335

26. 2-methylcitrate dehydratase, EC 4.2.1.79
   2-Methylcitrate -> Cis-2-Methylaconitate + H2O  (cytosol)
   Genes: PP_2338

27. 2-methylisocitrate dehydratase, EC 4.2.1.99
   Cis-2-Methylaconitate + H2O <-> Methylisocitrate  (cytosol)
   Genes: PP_2336

28. Methylisocitrate lyase, EC 4.1.3.30
   Methylisocitrate <-> Pyruvate + Succinate  (cytosol)
   Genes: PP_2334

29. Propanoyl-CoA: succinate CoA-transferase, EC 2.8.3.1
   Propanoyl-CoA + Succinate -> Propionate (n-C3:0) + Succinyl-CoA  (cytosol)
   Genes: PP_0154

30. Oxepin-CoA hydrolase/ 3-oxo-5,6-dehydrosuberyl-CoA semialdehyde dehydrogenase (NADP+)
   2-oxepin-2(3H)-ylideneacetyl-CoA + 2 H2O + NADP+ -> 3-oxo-5,6-dehydrosuberyl-CoA + 2 H+ + NADPH  (cytosol)
   Genes: PP_3270

31. Phosphoglycolate phosphatase, EC 3.1.3.18
   2-Phosphoglycolate + H2O -> Glycolate C2H3O3 + Phosphate  (cytosol)
   Genes: PP_0416 or PP_1764

32. Phosphoglucomutase, EC 5.4.2.2, 5.4.2.5, 5.4.2.8
   D-Glucose 1-phosphate <-> D-Glucose 6-phosphate  (cytosol)
   Genes: PP_1777 or PP_3578 or PP_5288

33. Phosphomannomutase, EC 5.4.2.8
   D-Mannose 1-phosphate <-> D-Mannose 6-phosphate  (cytosol)
   Genes: PP_1777 or PP_5288

34. Mannose-6-phosphate isomerase, EC 5.3.1.8
   D-Mannose 6-phosphate <-> D-Fructose 6-phosphate  (cytosol)
   Genes: PP_1277 or PP_1776

35. Phosphate acetyltransferase, EC 2.3.1.222, 2.3.1.8
   Phosphate + Propanoyl-CoA -> CoA + Propanoyl phosphate  (cytosol)
   Genes: PP_0774

36. Ribose 1-phosphokinase
   ATP C10H12N5O13P3 + Alpha-D-Ribose 1-phosphate -> ADP C10H12N5O10P2 + H+ + D-Ribose 1,5-bisphosphate  (cytosol)

37. Ribose-1,5-bisphosphokinase, EC 2.7.4.23
   ATP C10H12N5O13P3 + D-Ribose 1,5-bisphosphate -> ADP C10H12N5O10P2 + 5-Phospho-alpha-D-ribose 1-diphosphate  (cytosol)
   Genes: PP_4469

38. Taurine dioxygenase, EC 1.14.11.17
   2-Oxoglutarate + O2 + Taurine C2H7NO3S -> Aminoacetaldehyde + CO2 + H+ + Sulfite + Succinate  (cytosol)
   Genes: PP_0169 or PP_0230

39. UDPglucose 4-epimerase, EC 5.1.3.2
   UDPglucose <-> UDPgalactose  (cytosol)
   Genes: PP_0551 or PP_1803 or PP_3129

40. Uridine hydrolase, EC 3.2.2.3
   H2O + Uridine -> D-Ribose + Uracil  (cytosol)
   Genes: PP_2460

41. Acyl-CoA dehydrogenase (pentanoyl-CoA)
   FAD + Pentanoyl-CoA <-> FADH2 + Pent-2-enoyl-CoA  (cytosol)
   Genes: PP_1893 or PP_2216

42. 2-hydroxyethyldisulfide reductase
   2-hydroxyethyldisulfide + 2 Reduced glutathione -> Oxidized glutathione + 2 Mercaptoethanol  (cytosol)
   Genes: PP_2933

43. Aldehyde dehydrogenase (acetaldehyde, NADP), EC 1.2.1.-, 1.2.1.4, 1.2.1.5
   Acetaldehyde + H2O + NADP+ -> Acetate + 2 H+ + NADPH  (cytosol)
   Genes: PP_2492

44. NADPH-dependent curcumin reductase
   Curcumin + H+ + NADPH -> Dihydrocurcumin + NADP+  (cytosol)
   Genes: PP_2476

45. NADPH-dependent dihydrocurcumin reductase
   Dihydrocurcumin + H+ + NADPH -> NADP+ + Tetrahydrocurcumin  (cytosol)
   Genes: PP_2476

46. Arabinose-5-phosphate isomerase, EC 5.3.1.13
   D-Ribulose 5-phosphate <-> D-Arabinose 5-phosphate  (cytosol)
   Genes: PP_0957 or PP_1806

47. Adenosine hydrolase, EC 3.2.2.1, 3.2.2.7, 3.2.2.8
   Adenosine + H2O -> Adenine + D-Ribose  (cytosol)
   Genes: PP_2460

48. Aldehyde dehydrogenase (phenylacetaldehyde, NAD), EC 1.2.1.39, 1.2.1.5
   H2O + NAD+ + Phenylacetaldehyde -> 2 H+ + NADH + Phenylacetic acid  (cytosol)
   Genes: PP_2680 or (PP_3463 and PP_3464 and PP_3465)

49. Phenylacetate-CoA ligase, EC 6.2.1.30
   ATP C10H12N5O13P3 + CoA + Phenylacetic acid -> AMP C10H12N5O7P + Phenylacetyl-CoA + Diphosphate  (cytosol)
   Genes: PP_3279

50. Aldehyde dehydrogenase (acetaldehyde, NAD), EC 1.2.1.3, 1.2.1.5
   Acetaldehyde + H2O + NAD+ -> Acetate + 2 H+ + NADH  (cytosol)
   Genes: PP_0545 or PP_2589 or PP_2694

51. 2-dehydro-3-deoxygluconokinase, EC 2.7.1.178, 2.7.1.45
   2-Dehydro-3-deoxy-D-gluconate + ATP C10H12N5O13P3 -> 2-Dehydro-3-deoxy-D-gluconate 6-phosphate + ADP C10H12N5O10P2 + H+  (cytosol)
   Genes: PP_3378

52. Maltooligosyltrehalose trehalohydrolase (maltosyltrehalose)
   H2O + Maltosyltrehalose -> Maltose C12H22O11 + Trehalose  (cytosol)
   Genes: PP_4051

53. Maltose trehalose isomerase, EC 5.4.99.16
   Trehalose <-> Maltose C12H22O11  (cytosol)
   Genes: PP_2918 or PP_4059

54. Amylomaltase (maltotriose), EC 2.4.1.25
   Maltose C12H22O11 + Maltotriose C18H32O16 <-> D-Glucose + Maltotetraose  (cytosol)
   Genes: PP_4052

55. Maltooligosyltrehalose synthase (maltotetraose)
   Maltotetraose -> Maltosyltrehalose  (cytosol)
   Genes: PP_4053

Subsystem: Alternate Carbon Metabolism